Nitrogen metabolism in Mycoplasma gallisepticum (strain R(low / passage 15 / clone 2))
Subsystem of Path2Models BMID000000141030, a genome-scale metabolic model of Mycoplasma gallisepticum (strain R(low / passage 15 / clone 2)). It holds 2 reactions and 1 gene.
The model assigns no subsystems; reactions are grouped by the KEGG pathway of their KEGG reaction, so a group may be only a fragment of its pathway. Arrows are two-way because the pipeline did not curate directions.

reaction | equation | compartment | EC | gene rule | PMID
MNXR59798_i: Reduced flavodoxin:dinitrogen oxidoreductase (ATP-hydrolysing) | H2O + ATP + 6 a reduced flavodoxin + dinitrogen <-> 2 NH4(+) + 6 an oxidized flavodoxin + ADP + phosphate | intracellular | 1.19.6.1 | MGA_1197 | -
MNXR56267_i: reduced ferredoxin:dinitrogen oxidoreductase (ATP-hydrolysing) | 8 H(+) + 8 reduced ferredoxin + 16 H2O + 16 ATP + dinitrogen <-> 2 NH4(+) + 8 oxidized ferredoxin + 16 ADP + 16 phosphate + H2 | intracellular | 1.18.6.1 | MGA_1197 | -